One subsystem of model_modified (SysBioChalmers/EnzymeConstrained_humanModels), a genome-scale metabolic model of Homo sapiens: 14 reactions and 4 genes.

1. HMR_7662, EC 3.5.1.12
   biocytin + H2O → biotin + lysine  (nucleus)
   Genes: BTD

2. HMR_7663, EC 3.5.1.12
   biocytin + H2O → biotin + lysine  (extracellular)
   Genes: BTD

3. HMR_7661, EC 3.5.1.12
   biocytin + H2O → biotin + lysine  (cytosol)
   Genes: BTD

4. HMR_7668, EC 6.3.4.9, 6.3.4.10, 6.3.4.11, 6.3.4.15
   ATP + biotin + H+ → biotinyl-5-AMP + PPi  (cytosol)
   Genes: HLCS

5. HMR_7670, EC 6.3.4.9, 6.3.4.10, 6.3.4.11, 6.3.4.15
   apoC-lys + biotinyl-5-AMP → AMP + apoC-lys_btn + H+  (cytosol)
   Genes: HLCS

6. HMR_7671, EC 3.4.-.-
   apoC-lys_btn + H2O → m00185c + biocytin  (cytosol)

7. HMR_7669
   m00185c + lysine → apoC-lys + H+ + H2O  (cytosol)

8. HMR_7672, EC 6.3.4.14
   apoC-lys_btn + ATP + HCO3- → ADP + carboxybiotin-carboxyl-carrier + Pi  (cytosol)
   Genes: ACACB or ACACA

9. HMR_7673, EC 6.4.1.2
   acetyl-CoA + carboxybiotin-carboxyl-carrier + H+ → apoC-lys_btn + malonyl-CoA  (cytosol)
   Genes: ACACB or ACACA

10. Apocarboxylase Formation, Mitochondrial
   lysine + m00185m → H+ + H2O + apoC-lys  (mitochondria)

11. Holocarboxylase Synthestase (Biotin Protein Ligase), Mitochondrial, EC 3.5.1.12
   apoC-lys + biotinyl-5-AMP → AMP + H+ + apoC-lys_btn  (mitochondria)
   Genes: HLCS

12. Proteolysis of ApoC-Lys-Biotin, Mitochondrial
   H2O + apoC-lys_btn → m00185m + biocytin  (mitochondria)

13. Biotinidase (Biotin), Mitochondrial, EC 3.5.1.12
   H2O + biocytin → lysine + biotin  (mitochondria)
   Genes: BTD
   Evidence: PMID 12459313, 15059618

14. Biotin-[Acetyl Coenzyme A-Carboxylase] Ligase, Mitochondrial, EC 6.3.4.15
   ATP + H+ + biotin → PPi + biotinyl-5-AMP  (mitochondria)
   Genes: HLCS
   Evidence: PMID 12459313, 7842009

Genes: BTD, HLCS, ACACB, ACACA

Subsystem: Biotin metabolism